Path2Models BMID000000140533: genome-scale metabolic model of Pyrococcus sp. (strain NA2)
Generated automatically from KEGG and MetaCyc with the SuBliMinaL Toolbox for the Path2Models project (PMID 24180668). The file also holds 585 placeholder transport steps without genes, one for each metabolite, which are not listed.

The model has 486 reactions, 1112 metabolites and 346 genes. Metabolites by compartment: intracellular 540, extracellular 539, biomass 33.
The model assigns no subsystems; reactions are grouped by the KEGG pathway of their KEGG reaction, so a group may be only a fragment of its pathway. Arrows are two-way because the pipeline did not curate directions.

Subsystems (reactions, genes):
- Purine metabolism: 51, 58
- Pyrimidine metabolism: 38, 38
- Glycolysis / Gluconeogenesis: 32, 34
- Arginine and proline metabolism: 30, 19
- Cysteine and methionine metabolism: 27, 19
- Alanine, aspartate and glutamate metabolism: 24, 25
- Phenylalanine, tyrosine and tryptophan biosynthesis: 24, 17
- Glycine, serine and threonine metabolism: 23, 30
- Methane metabolism: 21, 26
- Citrate cycle (TCA cycle): 21, 22
- Aminoacyl-tRNA biosynthesis: 21, 23
- Pyruvate metabolism: 20, 27
- Amino sugar and nucleotide sugar metabolism: 20, 18
- Pentose phosphate pathway: 18, 17
- Carbon fixation in photosynthetic organisms: 16, 15
- Valine, leucine and isoleucine biosynthesis: 16, 8
- Carbon fixation pathways in prokaryotes: 15, 29
- Fructose and mannose metabolism: 14, 13
- Lysine biosynthesis: 14, 15
- Reactions with no subsystem: 14, 23
- Nicotinate and nicotinamide metabolism: 14, 9
- Glyoxylate and dicarboxylate metabolism: 13, 12
- Pantothenate and CoA biosynthesis: 13, 10
- Terpenoid backbone biosynthesis: 11, 8
- Starch and sucrose metabolism: 10, 11
- One carbon pool by folate: 10, 8
- Thiamine metabolism: 10, 11
- Porphyrin and chlorophyll metabolism: 10, 8
- Riboflavin metabolism: 9, 6
- Butanoate metabolism: 8, 13
- Fatty acid biosynthesis: 8, 3
- Selenocompound metabolism: 8, 7
- Propanoate metabolism: 7, 14
- Sulfur metabolism: 7, 4
- Nitrogen metabolism: 7, 6
- Phenylalanine metabolism: 6, 4
- Folate biosynthesis: 6, 9
- Inositol phosphate metabolism: 5, 3
- Galactose metabolism: 5, 6
- Valine, leucine and isoleucine degradation: 5, 17
- Ubiquinone and other terpenoid-quinone biosynthesis: 5, 4
- Tyrosine metabolism: 5, 3
- Streptomycin biosynthesis: 5, 5
- Biotin metabolism: 5, 6
- Glutathione metabolism: 4, 2
- C5-Branched dibasic acid metabolism: 4, 4
- Isoquinoline alkaloid biosynthesis: 4, 3
- Cyanoamino acid metabolism: 3, 4
- D-Glutamine and D-glutamate metabolism: 3, 4
- beta-Alanine metabolism: 3, 5
- Aminobenzoate degradation: 3, 3
- N-Glycan biosynthesis: 3, 5
- Pentose and glucuronate interconversions: 2, 2
- Biosynthesis of unsaturated fatty acids: 2, 3
- Fatty acid degradation: 2, 1
- Synthesis and degradation of ketone bodies: 2, 2
- Lysine degradation: 2, 2
- Tryptophan metabolism: 2, 2
- Tropane, piperidine and pyridine alkaloid biosynthesis: 2, 2
- Styrene degradation: 2, 1
- Polyketide sugar unit biosynthesis: 2, 2
- Vitamin B6 metabolism: 2, 5
- Lipoic acid metabolism: 2, 2
- Ascorbate and aldarate metabolism: 1, 1
- Fatty acid elongation: 1, 1
- Benzoate degradation: 1, 1
- Taurine and hypotaurine metabolism: 1, 3
- Betalain biosynthesis: 1, 1
- Novobiocin biosynthesis: 1, 2
- Benzoxazinoid biosynthesis: 1, 1
- Histidine metabolism: 1, 1
- Glycerophospholipid metabolism: 1, 1
- Various types of N-glycan biosynthesis: 1, 2
- Biosynthesis of ansamycins: 1, 2
- Nitrotoluene degradation: 1, 5

Biomass reaction BIOMASS_REACTION: glycine + L-tyrosine zwitterion + L-aspartate(1-) + L-lysinium(1+) + L-threonine zwitterion + L-isoleucine zwitterion + L-leucine zwitterion + L-valine zwitterion + L-argininium(1+) + L-asparagine zwitterion + glutamate(1-) + L-glutamine zwitterion + L-proline + L-histidine zwitterion + L-alanine zwitterion + L-serine + L-cysteine zwitterion + L-methionine zwitterion + L-phenylalanine + L-tryptophan zwitterion + AMP + GMP(3-) + CMP + UMP(2-) + dAMP + dGMP(2-) + dCMP(2-) + dTMP + glycogen + ATP => ADP + phosphate + biomass